# Cardiolipin Biosynthesis CL(16:0/16:0/18:0/18:2(9Z,12Z)) (SMP0092450, PW093471)

Organism: Rattus norvegicus
Category: Metabolic

## Reactions and transport
1. NADH + Dihydroxyacetone phosphate + Hydrogen Ion => NAD + Glycerol 3-phosphate; catalysed by Glycerol-3-phosphate dehydrogenase [NAD(+)], cytoplasmic (Gpd1l)
2. Palmityl-CoA + Glycerol 3-phosphate => Coenzyme A + LPA(16:0/0:0); catalysed by Glycerol-3-phosphate acyltransferase 2, mitochondrial (Gpat2)
3. Palmityl-CoA + LPA(16:0/0:0) => Coenzyme A + PA(16:0/16:0); catalysed by 1-acylglycerol-3-phosphate O-acyltransferase 1
4. Transport: PA(16:0/16:0) [Mitochondrial Outer Membrane] => PA(16:0/16:0) [Mitochondrial Inner Membrane]
5. Cytidine triphosphate + PA(16:0/16:0) => Pyrophosphate + CDP-DG(16:0/16:0); catalysed by Phosphatidate cytidylyltransferase (Cds2); EC 2.7.7.41
6. Glycerol 3-phosphate + CDP-DG(16:0/16:0) => Cytidine monophosphate + PGP(16:0/16:0); catalysed by CDP-diacylglycerol--glycerol-3-phosphate 3-phosphatidyltransferase (Pgs1); EC 2.7.8.5
7. Water + PGP(16:0/16:0) => PG(16:0/16:0) + Phosphate; catalysed by Phosphatidylglycerophosphatase and protein-tyrosine phosphatase 1 (Ptpmt1)
8. PG(16:0/16:0) + CDP-DG(18:0/18:2(9Z,12Z)) => Cytidine monophosphate + CL(16:0/16:0/18:0/18:2(9Z,12Z)); catalysed by Cardiolipin synthase (CMP-forming) (Crls1)

## Linked pathways
Glycolysis via Dihydroxyacetone phosphate

## Proteins
Phosphatidate cytidylyltransferase (Cds2, G3V8W2); Phosphatidylglycerophosphatase and protein-tyrosine phosphatase 1 (Ptpmt1, G3V7B6); CDP-diacylglycerol--glycerol-3-phosphate 3-phosphatidyltransferase (Pgs1, D4A5W8); Cardiolipin synthase (CMP-forming) (Crls1, Q5U2V5); Glycerol-3-phosphate dehydrogenase [NAD(+)] (Gpd1l, D3ZAP9); Glycerol-3-phosphate acyltransferase 2, mitochondrial (Gpat2, D3ZI76); 1-acylglycerol-3-phosphate O-acyltransferase 1

## Metabolites
CDP-DG(16:0/16:0); CDP-DG(18:0/18:2(9Z,12Z)); CL(16:0/16:0/18:0/18:2(9Z,12Z)); Coenzyme A; Cytidine monophosphate; Cytidine triphosphate; Dihydroxyacetone phosphate; Glycerol 3-phosphate; Hydrogen Ion; LPA(16:0/0:0); NAD; NADH; PA(16:0/16:0); PG(16:0/16:0); PGP(16:0/16:0); Palmityl-CoA; Phosphate; Pyrophosphate; Water

## Summary
Cardiolipin (CL) is an important component of the inner mitochondrial membrane where it constitutes about 20% of the total lipid composition. It is essential for the optimal function of numerous enzymes that are involved in mitochondrial energy metabolism (Wikipedia). Cardiolipin biosynthesis occurs mainly in the mitochondria, but there also exists an alternative synthesis route for CDP-diacylglycerol that takes place in the endoplasmic reticulum. This second route may supplement this pathway. All membrane-localized enzymes are coloured dark green in the image. First, dihydroxyacetone phosphate (or glycerone phosphate) from glycolysis is used by the cytosolic enzyme glycerol-3-phosphate dehydrogenase [NAD(+)] to synthesize sn-glycerol 3-phosphate. Second, the mitochondrial outer membrane enzyme glycerol-3-phosphate acyltransferase esterifies an acyl-group to the sn-1 position of sn-glycerol 3-phosphate to form 1-acyl-sn-glycerol 3-phosphate (lysophosphatidic acid or LPA). Third, the enzyme 1-acyl-sn-glycerol-3-phosphate acyltransferase converts LPA into phosphatidic acid (PA or 1,2-diacyl-sn-glycerol 3-phosphate) by esterifying an acyl-group to the sn-2 position of the glycerol backbone. PA is then transferred to the inner mitochondrial membrane to continue cardiolipin synthesis. Fourth, magnesium-dependent phosphatidate cytidylyltransferase catalyzes the conversion of PA into CDP-diacylglycerol. Fifth, CDP-diacylglycerol--glycerol-3-phosphate 3-phosphatidyltransferase synthesizes phosphatidylglycerophosphate (PGP). Sixth, phosphatidylglycerophosphatase and protein-tyrosine phosphatase dephosphorylates PGP to form phosphatidylglycerol (PG). Last, cardiolipin synthase catalyzes the synthesis of cardiolipin by transferring a phosphatidyl group from a second CDP-diacylglycerol to PG. It requires a divalent metal cation cofactor.